PHAs Metabolism in an organism or community that the file does not name
Subsystem of SRR9275484.asm1 (Gibbons-Lab/2021_microbiome_course_data), a genome-scale metabolic model of an organism or community that the file does not name. It holds 94 reactions and 3 genes.
The model file names no subsystems; reactions are grouped by the subsystem or pathway that their identifiers have in BiGG, VMH, KEGG or MetaCyc, so a group may be only a fragment of its pathway.

- (R)-3-Hydroxyoctanoyl-[acyl-carrier protein] + CoA <-> Acyl carrier protein + (R)-Hydroxyoctanoyl-CoA in the cytosol. 3 Hydroxyacyl ACPCoA Transacylase, no gene assigned. MetaNetX MNXR94875.
- (R)-Hydroxyoctanoyl-CoA <-> H2O + Trans-Oct-2-enoyl-CoA in the cytosol. 3 hydroxyacyl Coa dehydratase   3R  3 hydroxyoctanoyl CoA, encoded by k141_62_1.
- (R)-Hydroxyoctanoyl-CoA + H2O -> 3 hydroxyoctanoic acid + CoA + H+ in the cytosol. R hydroxy acyl CoA thioesterase  C80, no gene assigned.
- 3 hydroxyoctanoic acid + ATP + CoA -> (R)-Hydroxyoctanoyl-CoA + AMP + Diphosphate in the cytosol. R 3 Hydroxyacid Acyl CoA Synthetase  C80, encoded by k141_122_104.
- 3-Oxooctanoyl-CoA + H+ + NADPH <-> (R)-Hydroxyoctanoyl-CoA + NADP+ in the cytosol. 3R  3 Hydroxyacyl CoANADP oxidoreductase (EC 1.1.1.36), encoded by k141_73_169. MetaNetX MNXR104024.
- ATP + (R)-3-Hydroxybutanoate + CoA -> (R)-3-Hydroxybutyryl-CoA + AMP + Diphosphate in the cytosol. R 3 Hydroxyacid Acyl CoA Synthetase  C40, encoded by k141_122_104.
- 3-Oxodecanoyl-CoA + H+ + NADPH <-> (R)-Hydroxydecanoyl-CoA + NADP+ in the cytosol. 3R  3 Hydroxyacyl CoANADP oxidoreductase (EC 1.1.1.36), encoded by k141_73_169. MetaNetX MNXR104020.
- (R)-Hydroxydecanoyl-CoA <-> Trans-Dec-2-enoyl-CoA + H2O in the cytosol. 3 hydroxyacyl Coa dehydratase   3R  3 hydroxydecanoyl CoA, encoded by k141_62_1.
- (R)-Hydroxydecanoyl-CoA + H2O -> 3 hydroxydecanoic acid + CoA + H+ in the cytosol. R hydroxy acyl CoA thioesterase  C100, no gene assigned.
- 3 hydroxydecanoic acid + ATP + CoA -> (R)-Hydroxydecanoyl-CoA + AMP + Diphosphate in the cytosol. R 3 Hydroxyacid Acyl CoA Synthetase  C100, encoded by k141_122_104.
- 3-Oxododecanoyl-CoA + H+ + NADPH <-> (R)-3-Hydroxydodecanoyl-CoA + NADP+ in the cytosol. R  Hydroxyacyl CoANADP oxidoreductase, encoded by k141_73_169. Rhea 45848, 45849; MetaNetX MNXR104021.
- (R)-3-Hydroxydodecanoyl-CoA <-> Trans-Dodec-2-enoyl-CoA + H2O in the cytosol. 3 hydroxyacyl Coa dehydratase   3R  3 hydroxydodecanoyl CoA, encoded by k141_62_1.
- (R)-3-Hydroxydodecanoyl-CoA + H2O -> 3 Hydroxydodecanoic acid + CoA + H+ in the cytosol. R hydroxy acyl CoA thioesterase  C120, no gene assigned.
- 3 Hydroxydodecanoic acid + ATP + CoA -> (R)-3-Hydroxydodecanoyl-CoA + AMP + Diphosphate in the cytosol. R 3 Hydroxyacid Acyl CoA Synthetase  C120, encoded by k141_122_104.
- 3 oxo 5Z dodedecenyl CoA + H+ + NADPH <-> (R)-Hydroxydodecanoyl-5-en-CoA + NADP+ in the cytosol. R  Hydroxyacyl CoANADP oxidoreductase, encoded by k141_73_169.
- (R)-Hydroxydodecanoyl-5-en-CoA <-> Trans cis dodedeca 2 5 dienoyl CoA + H2O in the cytosol. 3 hydroxyacyl Coa dehydratase   3R  3 hydroxy  5Z  dodedecenyl CoA, encoded by k141_62_1.
- (R)-Hydroxydodecanoyl-5-en-CoA + H2O -> 3 Hydroxydodecanoic 5 en acid + CoA + H+ in the cytosol. R hydroxy acyl CoA thioesterase  C121, no gene assigned.
- 3 Hydroxydodecanoic 5 en acid + ATP + CoA -> (R)-Hydroxydodecanoyl-5-en-CoA + AMP + Diphosphate in the cytosol. R 3 Hydroxyacid Acyl CoA Synthetase  C121, encoded by k141_122_104.
- 3 oxo 6Z dodedecenyl CoA + H+ + NADPH <-> 3 hydroxy 6Z dodedecenyl CoA + NADP+ in the cytosol. R  Hydroxyacyl CoANADP oxidoreductase, encoded by k141_73_169.
- 3 hydroxy 6Z dodedecenyl CoA <-> Trans cis dodedec 2 6 dienoyl CoA + H2O in the cytosol. 3 hydroxyacyl Coa dehydratase   R  3 hydroxy  6Z  dodedecenyl CoA, encoded by k141_62_1.
- 3 hydroxy 6Z dodedecenyl CoA + H2O -> 3 Hydroxydodecanoic 6 en acid + CoA + H+ in the cytosol. R hydroxy acyl CoA thioesterase  C121d6, no gene assigned.
- 3 Hydroxydodecanoic 6 en acid + ATP + CoA -> 3 hydroxy 6Z dodedecenyl CoA + AMP + Diphosphate in the cytosol. R 3 Hydroxyacid Acyl CoA Synthetase  C121d6, encoded by k141_122_104.
- 3-Oxotetradecanoyl-CoA + H+ + NADPH <-> (R)-3-hydroxytetradecanoyl-coa + NADP+ in the cytosol. 3R  3 Hydroxyacyl CoANADP oxidoreductase (EC 1.1.1.36), encoded by k141_73_169. MetaNetX MNXR104022.
- (R)-3-hydroxytetradecanoyl-coa <-> H2O + Trans-Tetradec-2-enoyl-CoA in the cytosol. 3 hydroxyacyl Coa dehydratase   3R  3 hydroxytetradecanoyl CoA, encoded by k141_62_1.
- (R)-3-hydroxytetradecanoyl-coa + H2O -> 3 Hydroxytetradecanoic acid + CoA + H+ in the cytosol. R hydroxy acyl CoA thioesterase  C140, no gene assigned.
- 3 Hydroxytetradecanoic acid + ATP + CoA -> (R)-3-hydroxytetradecanoyl-coa + AMP + Diphosphate in the cytosol. R 3 Hydroxyacid Acyl CoA Synthetase  C140, encoded by k141_122_104.
- 3 oxo 5Z tetradecenyl CoA + H+ + NADPH <-> 3 hydroxy 5Z tetradecenyl CoA + NADP+ in the cytosol. R  Hydroxyacyl CoANADP oxidoreductase, encoded by k141_73_169.
- 3 hydroxy 5Z tetradecenyl CoA <-> H2O + Trans cis tetradeca 2 5 dienoyl CoA in the cytosol. 3 hydroxyacyl Coa dehydratase   3R  3 hydroxy  5Z  tetradecenyl CoA, encoded by k141_62_1.
- 3 hydroxy 5Z tetradecenyl CoA + H2O -> 3 hydroxy 5Z tetradecenic acid + CoA + H+ in the cytosol. R hydroxy acyl CoA thioesterase  C141, no gene assigned.
- 3 hydroxy 5Z tetradecenic acid + ATP + CoA -> 3 hydroxy 5Z tetradecenyl CoA + AMP + Diphosphate in the cytosol. R 3 Hydroxyacid Acyl CoA Synthetase  C141, encoded by k141_122_104.
- 3 oxo 7Z tetradecenyl CoA + H+ + NADPH <-> (R)-3-hydroxy-cis-myristol-7-eoyl-CoA + NADP+ in the cytosol. R  Hydroxyacyl CoANADP oxidoreductase, encoded by k141_73_169.
- (R)-3-hydroxy-cis-myristol-7-eoyl-CoA <-> H2O + Trans cis tetradeca 2 7 dienoyl CoA in the cytosol. 3 hydroxyacyl Coa dehydratase   3R  3 hydroxy  7Z  tetradecenyl CoA, encoded by k141_62_1.
- (R)-3-hydroxy-cis-myristol-7-eoyl-CoA + H2O -> 3 hydroxy cis myristol 7 en + CoA + H+ in the cytosol. R hydroxy acyl CoA thioesterase  C141, no gene assigned.
- 3 hydroxy cis myristol 7 en + ATP + CoA -> (R)-3-hydroxy-cis-myristol-7-eoyl-CoA + AMP + Diphosphate in the cytosol. R 3 Hydroxyacid Acyl CoA Synthetase  C141, encoded by k141_122_104.
- 3 oxo 5Z 8Z tetradec dienyl CoA + H+ + NADPH <-> 3 hydroxy 5Z 8Z tetradecedienyl CoA + NADP+ in the cytosol. R  Hydroxyacyl CoANADP oxidoreductase, encoded by k141_73_169.
- 3 hydroxy 5Z 8Z tetradecedienyl CoA <-> H2O + Trans cis cis tetradec 2 5 8 trienoyl CoA in the cytosol. 3 hydroxyacyl Coa dehydratase   3R  3 hydroxy 5Z 8Z  tetradecedienyl CoA, encoded by k141_62_1.
- 3 hydroxy 5Z 8Z tetradecedienyl CoA + H2O -> 3 hydroxy 5Z 8Z tetradecedienic acid + CoA + H+ in the cytosol. R hydroxy acyl CoA thioesterase  C142, no gene assigned.
- 3 hydroxy 5Z 8Z tetradecedienic acid + ATP + CoA -> 3 hydroxy 5Z 8Z tetradecedienyl CoA + AMP + Diphosphate in the cytosol. R 3 Hydroxyacid Acyl CoA Synthetase  C142, encoded by k141_122_104.
- 3-Oxohexanoyl-CoA + H+ + NADPH <-> (R)-Hydroxyhexanoyl-CoA + NADP+ in the cytosol. 3R  3 Hydroxyacyl CoANADP oxidoreductase (EC 1.1.1.36), encoded by k141_73_169. MetaNetX MNXR104023.
- (R)-Hydroxyhexanoyl-CoA <-> H2O + Trans-Hex-2-enoyl-CoA in the cytosol. 3 hydroxyacyl Coa dehydratase   3R  3 hydroxyhexanoyl CoA, encoded by k141_62_1.
- (R)-Hydroxyhexanoyl-CoA + H2O -> 3 hydroxyhexanoic acid + CoA + H+ in the cytosol. R hydroxy acyl CoA thioesterase  C60, no gene assigned.
- 3 hydroxyhexanoic acid + ATP + CoA -> (R)-Hydroxyhexanoyl-CoA + AMP + Diphosphate in the cytosol. R 3 Hydroxyacid Acyl CoA Synthetase  C60, encoded by k141_122_104.
- 3 oxoheptanoyl CoA + H+ + NADPH <-> 3 Hydroxyheptanoyl CoA + NADP+ in the cytosol. 3R  3 Hydroxyacyl CoANADP oxidoreductase, encoded by k141_73_169.
- 3 Hydroxyheptanoyl CoA <-> H2O + Hep 2 enoyl CoA in the cytosol. 3 hydroxyacyl Coa dehydratase   3R  3 hydroxyheptanoyl CoA, encoded by k141_62_1.
- 3 Hydroxyheptanoyl CoA + H2O -> 3 hydroxyheptanoic acid + CoA + H+ in the cytosol. R hydroxy acyl CoA thioesterase  C70, no gene assigned.
- 3 hydroxyheptanoic acid + ATP + CoA -> 3 Hydroxyheptanoyl CoA + AMP + Diphosphate in the cytosol. R 3 Hydroxyacid Acyl CoA Synthetase  C70, encoded by k141_122_104.
- 3 Oxononanoyl CoA + H+ + NADPH <-> 3 Hydroxynonanoyl CoA + NADP+ in the cytosol. 3R  3 Hydroxyacyl CoANADP oxidoreductase, encoded by k141_73_169.
- 3 Hydroxynonanoyl CoA <-> H2O + Nona 2 enoyl CoA in the cytosol. 3 hydroxyacyl Coa dehydratase   3R  3 hydroxynonanoyl CoA, encoded by k141_62_1.
- 3 Hydroxynonanoyl CoA + H2O -> 3 hydroxynonanoic acid + CoA + H+ in the cytosol. R hydroxy acyl CoA thioesterase  C90, no gene assigned.
- 3 hydroxynonanoic acid + ATP + CoA -> 3 Hydroxynonanoyl CoA + AMP + Diphosphate in the cytosol. R 3 Hydroxyacid Acyl CoA Synthetase  C90, encoded by k141_122_104.
- 3 Oxophenyldecanoyl CoA + H+ + NADPH <-> 3 Hydroxyphenyldecanoyl CoA + NADP+ in the cytosol. R  Hydroxyacyl CoANADP oxidoreductase, encoded by k141_73_169.
- 3 Hydroxyphenyldecanoyl CoA <-> H2O + Phenyl deca 2 enoyl CoA in the cytosol. 3 hydroxyacyl Coa dehydratase   3R  3 hydroxyphenyldecanoyl CoA, encoded by k141_62_1.
- 3 Hydroxyphenyldecanoyl CoA + H2O -> 3 Hydroxy 10 phenyldecanoic acid + CoA + H+ in the cytosol. R hydroxy phenyl acyl CoA thioesterase  Phenyl C100, no gene assigned.
- 3 Hydroxy 10 phenyldecanoic acid + ATP + CoA -> 3 Hydroxyphenyldecanoyl CoA + AMP + Diphosphate in the cytosol. R 3 Hydroxyacid Acyl CoA Synthetase  Phenyl C100, encoded by k141_122_104.
- 3 Oxophenylbutanoyl CoA + H+ + NADPH <-> 3 Hydroxyphenylbutanoyl CoA + NADP+ in the cytosol. R  Hydroxyacyl CoANADP oxidoreductase, encoded by k141_73_169.
- 3 Hydroxyphenylbutanoyl CoA <-> H2O + 4 Phenyl but 2 enoyl CoA in the cytosol. 3 hydroxyacyl Coa dehydratase   3R  3 hydroxyphenylbutanoyl CoA, encoded by k141_62_1.
- 3 Hydroxyphenylbutanoyl CoA + H2O -> 3 Hydroxyphenylbutanoic acid + CoA + H+ in the cytosol. R hydroxy phenyl acyl CoA thioesterase  Phenyl C40, no gene assigned.
- 3 Hydroxyphenylbutanoic acid + ATP + CoA -> 3 Hydroxyphenylbutanoyl CoA + AMP + Diphosphate in the cytosol. R 3 Hydroxyacid Acyl CoA Synthetase  Phenyl C40, encoded by k141_122_104.
- 3 Oxophenylpentanoyl CoA + H+ + NADPH <-> 3 Hydroxyphenylpentanoyl CoA + NADP+ in the cytosol. R  Hydroxyacyl CoANADP oxidoreductase, encoded by k141_73_169.
- 3 Hydroxyphenylpentanoyl CoA <-> H2O + Phenyl pent 2 enoyl CoA in the cytosol. 3 hydroxyacyl Coa dehydratase   3R  3 hydroxyphenylpentanoyl CoA, encoded by k141_62_1.
- 3 Hydroxyphenylpentanoyl CoA + H2O -> 3 Hydroxy 5 phenylpentanoic acic + CoA + H+ in the cytosol. R hydroxy phenyl acyl CoA thioesterase  Phenyl C50, no gene assigned.
- 3 Hydroxy 5 phenylpentanoic acic + ATP + CoA -> 3 Hydroxyphenylpentanoyl CoA + AMP + Diphosphate in the cytosol. R 3 Hydroxyacid Acyl CoA Synthetase  Phenyl C50, encoded by k141_122_104.
- 3 Oxophenylhexanoyl CoA + H+ + NADPH <-> 3 Hydroxyphenylhexanoyl CoA + NADP+ in the cytosol. R  Hydroxyacyl CoANADP oxidoreductase, encoded by k141_73_169.
- 3 Hydroxyphenylhexanoyl CoA <-> H2O + Phenyl hexa 2 enoyl CoA in the cytosol. 3 hydroxyacyl Coa dehydratase   3R  3 hydroxyphenylhexanoyl CoA, encoded by k141_62_1.
- 3 Hydroxyphenylhexanoyl CoA + H2O -> 3 Hydroxy 6 phenylhexanoic acid + CoA + H+ in the cytosol. R hydroxy phenyl acyl CoA thioesterase  Phenyl C60, no gene assigned.
- 3 Hydroxy 6 phenylhexanoic acid + ATP + CoA -> 3 Hydroxyphenylhexanoyl CoA + AMP + Diphosphate in the cytosol. R 3 Hydroxyacid Acyl CoA Synthetase  Phenyl C60, encoded by k141_122_104.
- 3 Oxophenylheptanoyl CoA + H+ + NADPH <-> 3 Hydroxyphenylheptanoyl CoA + NADP+ in the cytosol. R  Hydroxyacyl CoANADP oxidoreductase, encoded by k141_73_169.
- 3 Hydroxyphenylheptanoyl CoA <-> H2O + Phenyl hepta 2 enoyl CoA in the cytosol. 3 hydroxyacyl Coa dehydratase   3R  3 hydroxyphenylheptanoyl CoA, encoded by k141_62_1.
- 3 Hydroxyphenylheptanoyl CoA + H2O -> 3 Hydroxy 7 phenylheptanoic acid + CoA + H+ in the cytosol. R hydroxy phenyl acyl CoA thioesterase  Phenyl C70, no gene assigned.
- 3 Hydroxy 7 phenylheptanoic acid + ATP + CoA -> 3 Hydroxyphenylheptanoyl CoA + AMP + Diphosphate in the cytosol. R 3 Hydroxyacid Acyl CoA Synthetase  Phenyl C70, encoded by k141_122_104.
- 3 Oxophenyloctanoyl CoA + H+ + NADPH <-> 3 Hydroxyphenyloctanoyl CoA + NADP+ in the cytosol. R  Hydroxyacyl CoANADP oxidoreductase, encoded by k141_73_169.
- 3 Hydroxyphenyloctanoyl CoA <-> H2O + Phenyl octa 2 enoyl CoA in the cytosol. 3 hydroxyacyl Coa dehydratase   3R  3 hydroxyphenyloctanoyl CoA, encoded by k141_62_1.
- 3 Hydroxyphenyloctanoyl CoA + H2O -> 3 Hydroxy 8 phenyloctanoic acid + CoA + H+ in the cytosol. R hydroxy phenyl acyl CoA thioesterase  Phenyl C80, no gene assigned.
- 3 Hydroxy 8 phenyloctanoic acid + ATP + CoA -> 3 Hydroxyphenyloctanoyl CoA + AMP + Diphosphate in the cytosol. R 3 Hydroxyacid Acyl CoA Synthetase  Phenyl C80, encoded by k141_122_104.
- 3 Oxophenylnonanoyl CoA + H+ + NADPH <-> 3 Hydroxyphenylnonanoyl CoA + NADP+ in the cytosol. R  Hydroxyacyl CoANADP oxidoreductase, encoded by k141_73_169.
- 3 Hydroxyphenylnonanoyl CoA <-> H2O + Phenyl nona 2 enoyl CoA in the cytosol. 3 hydroxyacyl Coa dehydratase   3R  3 hydroxyphenylnonanoyl CoA, encoded by k141_62_1.
- 3 Hydroxyphenylnonanoyl CoA + H2O -> 3 Hydroxy 9 phenylnonanoic acid + CoA + H+ in the cytosol. R hydroxy phenyl acyl CoA thioesterase  Phenyl C90, no gene assigned.
- 3 Hydroxy 9 phenylnonanoic acid + ATP + CoA -> 3 Hydroxyphenylnonanoyl CoA + AMP + Diphosphate in the cytosol. R 3 Hydroxyacid Acyl CoA Synthetase  Phenyl C90, encoded by k141_122_104.
- 3 Oxo 6 acetylthiohexanoyl CoA + H+ + NADPH <-> 3 Hydroxy 6 acetylthiohexanoyl CoA + NADP+ in the cytosol. R  Hydroxyacyl CoANADP oxidoreductase, encoded by k141_73_169.
- 3 Hydroxy 6 acetylthiohexanoyl CoA <-> 6 acetylthiohex 2 enoyl CoA + H2O in the cytosol. 3 hydroxyacyl Coa dehydratase   3R  3 hydroxy 6 acetylthiohexanoyl CoA, encoded by k141_62_1.
- 3 Hydroxy 6 acetylthiohexanoyl CoA + H2O -> 3 Hydroxy 6acetylthiohexanoic acid + CoA + H+ in the cytosol. R hydroxy acetylthio acyl CoA thioesterase  Acetylthio C60, no gene assigned.
- 3 Hydroxy 6acetylthiohexanoic acid + ATP + CoA -> 3 Hydroxy 6 acetylthiohexanoyl CoA + AMP + Diphosphate in the cytosol. R 3 Hydroxyacid Acyl CoA Synthetase  Acetylthio C60, encoded by k141_122_104.
- 3 Hydroxy 4Z decenic acid + ATP + CoA -> 3 Hydroxy 4Z decenoyl CoA + AMP + Diphosphate in the cytosol. R 3 Hydroxyacid Acyl CoA Synthetase  C101, encoded by k141_122_104.
- 3 Hydroxy 4Z decenoyl CoA <-> 2 trans 4 cis decadienoyl CoA + H2O in the cytosol. 3 hydroxyacyl Coa dehydratase   R  3 hydroxy  4Z  decenyl CoA, encoded by k141_62_1.
- 3 Hydroxy 4Z decenoyl CoA + H2O -> 3 Hydroxy 4Z decenic acid + CoA + H+ in the cytosol. R hydroxy phenyl acyl CoA thioesterase  C101, no gene assigned.
- 3 Hydroxyhexadecanoic acid + ATP + CoA -> 3 Hydroxyhexadecanoyl CoA + AMP + Diphosphate in the cytosol. R 3 Hydroxyacid Acyl CoA Synthetase  C160, encoded by k141_122_104.
- 3 Hydroxyhexadecanoyl CoA <-> H2O + Trans-Hexadec-2-enoyl-CoA in the cytosol. 3 hydroxyacyl Coa dehydratase   3R  3 hydroxyhexadecanoyl CoA, encoded by k141_62_1.
- 3 Hydroxyhexadecanoyl CoA + H2O -> 3 Hydroxyhexadecanoic acid + CoA + H+ in the cytosol. R hydroxy acyl CoA thioesterase  C160, no gene assigned.
- 3 Hydroxypentanoic acid + ATP + CoA -> 3 Hydroxpypentoyl CoA + AMP + Diphosphate in the cytosol. R 3 Hydroxyacid Acyl CoA Synthetase  C50, encoded by k141_122_104.
- 3 Hydroxpypentoyl CoA <-> H2O + Pent-2-enoyl-CoA in the cytosol. 3 hydroxyacyl Coa dehydratase   3R  3 hydroxypentanoyl CoA, encoded by k141_62_1.
- 3 Hydroxpypentoyl CoA + H2O -> 3 Hydroxypentanoic acid + CoA + H+ in the cytosol. R hydroxy acyl CoA thioesterase  C50, no gene assigned.
- 3 Hydroxy 4 acetylthiobutanoic acid + ATP + CoA -> 3 Hydroxy 4 acetylthiobutanyl CoA + AMP + Diphosphate in the cytosol. R 3 Hydroxyacid Acyl CoA Synthetase  Acetylthio C40, encoded by k141_122_104.
- 3 Hydroxy 4 acetylthiobutanyl CoA <-> 4 acetylthiobut 2 enoyl CoA + H2O in the cytosol. 3 hydroxyacyl Coa dehydratase   3R  3 hydroxy 4 acetylthiobutanoyl CoA, encoded by k141_62_1.
- 3 Hydroxy 4 acetylthiobutanyl CoA + H2O -> 3 Hydroxy 4 acetylthiobutanoic acid + CoA + H+ in the cytosol. R hydroxy acetylthio acyl CoA thioesterase  Acetylthio C40, no gene assigned.